Fatty acid metabolism - Stenotrophomonas maltophilia JV3
KEGG pathway buj01212
Organism: Stenotrophomonas maltophilia JV3 (Prokaryotes > Bacteria > other Gammaproteobacteria > Stenotrophomonas)
Derived from the reference map by orthology, which does not show that the pathway is active here.
Class: Pathway map

## Fatty acid biosynthesis, elongation (module M00083, complete in this genome)
Step 1: Acetyl-[acyl-carrier protein] + Malonyl-[acyl-carrier protein] => Acetoacetyl-[acp]. Acetyl-[acyl-carrier protein] + Malonyl-[acyl-carrier protein] <=> Acetoacetyl-[acp] + CO2 + Acyl-carrier protein (R04355, EC 2.3.1.179, 2.3.1.41). Catalysed by 3-oxoacyl-[acyl-carrier-protein] synthase I: BurJV3_0472, BurJV3_3957; 3-oxoacyl-[acyl-carrier-protein] synthase II: BurJV3_0852, BurJV3_0894, BurJV3_3954.
Step 2: Acetoacetyl-[acp] => (3R)-3-Hydroxybutanoyl-[acyl-carrier protein]. (3R)-3-Hydroxybutanoyl-[acyl-carrier protein] + NADP+ <=> Acetoacetyl-[acp] + NADPH + H+ (R04533, EC 1.1.1.100). Catalysed by 3-oxoacyl-[acyl-carrier protein] reductase: BurJV3_0892, BurJV3_1868, BurJV3_2213, BurJV3_3099, BurJV3_3877, BurJV3_3955.
Step 3: (3R)-3-Hydroxybutanoyl-[acyl-carrier protein] => But-2-enoyl-[acyl-carrier protein]. (3R)-3-Hydroxybutanoyl-[acyl-carrier protein] <=> But-2-enoyl-[acyl-carrier protein] + H2O (R04428, EC 4.2.1.59). Catalysed by 3-hydroxyacyl-[acyl-carrier protein] dehydratase / trans-2-decenoyl-[acyl-carrier protein] isomerase: BurJV3_0473; 3-hydroxyacyl-[acyl-carrier-protein] dehydratase: BurJV3_1245.
Step 4: But-2-enoyl-[acyl-carrier protein] => Butyryl-[acp]. Butyryl-[acp] + NAD+ <=> But-2-enoyl-[acyl-carrier protein] + NADH + H+ (R04429, EC 1.3.1.9). Catalysed by enoyl-[acyl-carrier protein] reductase / trans-2-enoyl-CoA reductase (NAD+): BurJV3_1663.
Step 5: Butyryl-[acp] + Malonyl-[acyl-carrier protein] => 3-Oxohexanoyl-[acp]. Butyryl-[acp] + Malonyl-[acyl-carrier protein] <=> 3-Oxohexanoyl-[acp] + CO2 + Acyl-carrier protein (R04952, EC 2.3.1.179, 2.3.1.41). Catalysed by 3-oxoacyl-[acyl-carrier-protein] synthase I: BurJV3_0472, BurJV3_3957; 3-oxoacyl-[acyl-carrier-protein] synthase II: BurJV3_0852, BurJV3_0894, BurJV3_3954.
Step 6: 3-Oxohexanoyl-[acp] => (3R)-3-Hydroxyhexanoyl-[acyl-carrier protein]. (3R)-3-Hydroxyhexanoyl-[acyl-carrier protein] + NADP+ <=> 3-Oxohexanoyl-[acp] + NADPH + H+ (R04953, EC 1.1.1.100). Catalysed by 3-oxoacyl-[acyl-carrier protein] reductase: BurJV3_0892, BurJV3_1868, BurJV3_2213, BurJV3_3099, BurJV3_3877, BurJV3_3955.
Step 7: (3R)-3-Hydroxyhexanoyl-[acyl-carrier protein] => trans-Hex-2-enoyl-[acp]. (3R)-3-Hydroxyhexanoyl-[acyl-carrier protein] <=> trans-Hex-2-enoyl-[acp] + H2O (R04954, EC 4.2.1.59). Catalysed by 3-hydroxyacyl-[acyl-carrier protein] dehydratase / trans-2-decenoyl-[acyl-carrier protein] isomerase: BurJV3_0473; 3-hydroxyacyl-[acyl-carrier-protein] dehydratase: BurJV3_1245.
Step 8: trans-Hex-2-enoyl-[acp] => Hexanoyl-[acp]. Hexanoyl-[acp] + NAD+ <=> trans-Hex-2-enoyl-[acp] + NADH + H+ (R04955, EC 1.3.1.9). Catalysed by enoyl-[acyl-carrier protein] reductase / trans-2-enoyl-CoA reductase (NAD+): BurJV3_1663.
Step 9: Hexanoyl-[acp] + Malonyl-[acyl-carrier protein] => 3-Oxooctanoyl-[acp]. Hexanoyl-[acp] + Malonyl-[acyl-carrier protein] <=> 3-Oxooctanoyl-[acp] + CO2 + Acyl-carrier protein (R04957, EC 2.3.1.179, 2.3.1.41). Catalysed by 3-oxoacyl-[acyl-carrier-protein] synthase I: BurJV3_0472, BurJV3_3957; 3-oxoacyl-[acyl-carrier-protein] synthase II: BurJV3_0852, BurJV3_0894, BurJV3_3954.
Step 10: 3-Oxooctanoyl-[acp] => (3R)-3-Hydroxyoctanoyl-[acyl-carrier protein]. (3R)-3-Hydroxyoctanoyl-[acyl-carrier protein] + NADP+ <=> 3-Oxooctanoyl-[acp] + NADPH + H+ (R04536, EC 1.1.1.100). Catalysed by 3-oxoacyl-[acyl-carrier protein] reductase: BurJV3_0892, BurJV3_1868, BurJV3_2213, BurJV3_3099, BurJV3_3877, BurJV3_3955.
Step 11: (3R)-3-Hydroxyoctanoyl-[acyl-carrier protein] => trans-Oct-2-enoyl-[acp]. (3R)-3-Hydroxyoctanoyl-[acyl-carrier protein] <=> trans-Oct-2-enoyl-[acp] + H2O (R04537, EC 4.2.1.59). Catalysed by 3-hydroxyacyl-[acyl-carrier protein] dehydratase / trans-2-decenoyl-[acyl-carrier protein] isomerase: BurJV3_0473; 3-hydroxyacyl-[acyl-carrier-protein] dehydratase: BurJV3_1245.
Step 12: trans-Oct-2-enoyl-[acp] => Octanoyl-[acp]. Octanoyl-[acp] + NAD+ <=> trans-Oct-2-enoyl-[acp] + NADH + H+ (R04958, EC 1.3.1.9). Catalysed by enoyl-[acyl-carrier protein] reductase / trans-2-enoyl-CoA reductase (NAD+): BurJV3_1663.
Step 13: Octanoyl-[acp] + Malonyl-[acyl-carrier protein] => 3-Oxodecanoyl-[acp]. Octanoyl-[acp] + Malonyl-[acyl-carrier protein] <=> 3-Oxodecanoyl-[acp] + CO2 + Acyl-carrier protein (R04960, EC 2.3.1.179, 2.3.1.41). Catalysed by 3-oxoacyl-[acyl-carrier-protein] synthase I: BurJV3_0472, BurJV3_3957; 3-oxoacyl-[acyl-carrier-protein] synthase II: BurJV3_0852, BurJV3_0894, BurJV3_3954.
Step 14: 3-Oxodecanoyl-[acp] => (3R)-3-Hydroxydecanoyl-[acyl-carrier protein]. (3R)-3-Hydroxydecanoyl-[acyl-carrier protein] + NADP+ <=> 3-Oxodecanoyl-[acp] + NADPH (R04534, EC 1.1.1.100). Catalysed by 3-oxoacyl-[acyl-carrier protein] reductase: BurJV3_0892, BurJV3_1868, BurJV3_2213, BurJV3_3099, BurJV3_3877, BurJV3_3955.
Step 15: (3R)-3-Hydroxydecanoyl-[acyl-carrier protein] => trans-Dec-2-enoyl-[acp]. (3R)-3-Hydroxydecanoyl-[acyl-carrier protein] <=> trans-Dec-2-enoyl-[acp] + H2O (R04535, EC 4.2.1.59). Catalysed by 3-hydroxyacyl-[acyl-carrier protein] dehydratase / trans-2-decenoyl-[acyl-carrier protein] isomerase: BurJV3_0473; 3-hydroxyacyl-[acyl-carrier-protein] dehydratase: BurJV3_1245.
Step 16: trans-Dec-2-enoyl-[acp] => Decanoyl-[acp]. Decanoyl-[acp] + NAD+ <=> trans-Dec-2-enoyl-[acp] + NADH + H+ (R04961, EC 1.3.1.9). Catalysed by enoyl-[acyl-carrier protein] reductase / trans-2-enoyl-CoA reductase (NAD+): BurJV3_1663.
Step 17: Decanoyl-[acp] + Malonyl-[acyl-carrier protein] => 3-Oxododecanoyl-[acp]. Decanoyl-[acp] + Malonyl-[acyl-carrier protein] <=> 3-Oxododecanoyl-[acp] + CO2 + Acyl-carrier protein (R04963, EC 2.3.1.179, 2.3.1.41). Catalysed by 3-oxoacyl-[acyl-carrier-protein] synthase I: BurJV3_0472, BurJV3_3957; 3-oxoacyl-[acyl-carrier-protein] synthase II: BurJV3_0852, BurJV3_0894, BurJV3_3954.
Step 18: 3-Oxododecanoyl-[acp] => (3R)-3-Hydroxydodecanoyl-[acyl-carrier protein]. (3R)-3-Hydroxydodecanoyl-[acyl-carrier protein] + NADP+ <=> 3-Oxododecanoyl-[acp] + NADPH + H+ (R04964, EC 1.1.1.100). Catalysed by 3-oxoacyl-[acyl-carrier protein] reductase: BurJV3_0892, BurJV3_1868, BurJV3_2213, BurJV3_3099, BurJV3_3877, BurJV3_3955.
Step 19: (3R)-3-Hydroxydodecanoyl-[acyl-carrier protein] => trans-Dodec-2-enoyl-[acp]. (3R)-3-Hydroxydodecanoyl-[acyl-carrier protein] <=> trans-Dodec-2-enoyl-[acp] + H2O (R04965, EC 4.2.1.59). Catalysed by 3-hydroxyacyl-[acyl-carrier protein] dehydratase / trans-2-decenoyl-[acyl-carrier protein] isomerase: BurJV3_0473; 3-hydroxyacyl-[acyl-carrier-protein] dehydratase: BurJV3_1245.
Step 20: trans-Dodec-2-enoyl-[acp] => Dodecanoyl-[acyl-carrier protein]. Dodecanoyl-[acyl-carrier protein] + NAD+ <=> trans-Dodec-2-enoyl-[acp] + NADH + H+ (R04724, EC 1.3.1.9). Catalysed by enoyl-[acyl-carrier protein] reductase / trans-2-enoyl-CoA reductase (NAD+): BurJV3_1663.
Step 21: Dodecanoyl-[acyl-carrier protein] + Malonyl-[acyl-carrier protein] => 3-Oxotetradecanoyl-[acp]. Dodecanoyl-[acyl-carrier protein] + Malonyl-[acyl-carrier protein] <=> 3-Oxotetradecanoyl-[acp] + CO2 + Acyl-carrier protein (R04726, EC 2.3.1.179, 2.3.1.41). Catalysed by 3-oxoacyl-[acyl-carrier-protein] synthase I: BurJV3_0472, BurJV3_3957; 3-oxoacyl-[acyl-carrier-protein] synthase II: BurJV3_0852, BurJV3_0894, BurJV3_3954.
Step 22: 3-Oxotetradecanoyl-[acp] => (3R)-3-Hydroxytetradecanoyl-[acyl-carrier protein]. (3R)-3-Hydroxytetradecanoyl-[acyl-carrier protein] + NADP+ <=> 3-Oxotetradecanoyl-[acp] + NADPH + H+ (R04566, EC 1.1.1.100). Catalysed by 3-oxoacyl-[acyl-carrier protein] reductase: BurJV3_0892, BurJV3_1868, BurJV3_2213, BurJV3_3099, BurJV3_3877, BurJV3_3955.
Step 23: (3R)-3-Hydroxytetradecanoyl-[acyl-carrier protein] => trans-Tetradec-2-enoyl-[acp]. (3R)-3-Hydroxytetradecanoyl-[acyl-carrier protein] <=> trans-Tetradec-2-enoyl-[acp] + H2O (R04568, EC 4.2.1.59). Catalysed by 3-hydroxyacyl-[acyl-carrier protein] dehydratase / trans-2-decenoyl-[acyl-carrier protein] isomerase: BurJV3_0473; 3-hydroxyacyl-[acyl-carrier-protein] dehydratase: BurJV3_1245.
Step 24: trans-Tetradec-2-enoyl-[acp] => Tetradecanoyl-[acp]. Tetradecanoyl-[acp] + NAD+ <=> trans-Tetradec-2-enoyl-[acp] + NADH + H+ (R04966, EC 1.3.1.9). Catalysed by enoyl-[acyl-carrier protein] reductase / trans-2-enoyl-CoA reductase (NAD+): BurJV3_1663.
Step 25: Tetradecanoyl-[acp] + Malonyl-[acyl-carrier protein] => 3-Oxohexadecanoyl-[acp]. Tetradecanoyl-[acp] + Malonyl-[acyl-carrier protein] <=> 3-Oxohexadecanoyl-[acp] + CO2 + Acyl-carrier protein (R04968, EC 2.3.1.179, 2.3.1.41). Catalysed by 3-oxoacyl-[acyl-carrier-protein] synthase I: BurJV3_0472, BurJV3_3957; 3-oxoacyl-[acyl-carrier-protein] synthase II: BurJV3_0852, BurJV3_0894, BurJV3_3954.
Step 26: 3-Oxohexadecanoyl-[acp] => (3R)-3-Hydroxypalmitoyl-[acyl-carrier protein]. (3R)-3-Hydroxypalmitoyl-[acyl-carrier protein] + NADP+ <=> 3-Oxohexadecanoyl-[acp] + NADPH + H+ (R04543, EC 1.1.1.100). Catalysed by 3-oxoacyl-[acyl-carrier protein] reductase: BurJV3_0892, BurJV3_1868, BurJV3_2213, BurJV3_3099, BurJV3_3877, BurJV3_3955.
Step 27: (3R)-3-Hydroxypalmitoyl-[acyl-carrier protein] => trans-Hexadec-2-enoyl-[acp]. (3R)-3-Hydroxypalmitoyl-[acyl-carrier protein] <=> trans-Hexadec-2-enoyl-[acp] + H2O (R04544, EC 4.2.1.59). Catalysed by 3-hydroxyacyl-[acyl-carrier protein] dehydratase / trans-2-decenoyl-[acyl-carrier protein] isomerase: BurJV3_0473; 3-hydroxyacyl-[acyl-carrier-protein] dehydratase: BurJV3_1245.
Step 28: trans-Hexadec-2-enoyl-[acp] => Hexadecanoyl-[acp]. Hexadecanoyl-[acp] + NAD+ <=> trans-Hexadec-2-enoyl-[acp] + NADH + H+ (R04969, EC 1.3.1.9). Catalysed by enoyl-[acyl-carrier protein] reductase / trans-2-enoyl-CoA reductase (NAD+): BurJV3_1663.

## beta-Oxidation (module M00087, complete in this genome)
Step 1: Palmitoyl-CoA => trans-Hexadec-2-enoyl-CoA. Palmitoyl-CoA + FAD <=> trans-Hexadec-2-enoyl-CoA + FADH2 (R01279, EC 1.3.99.-). Catalysed by acyl-CoA dehydrogenase: BurJV3_3092.
Step 2: trans-Hexadec-2-enoyl-CoA <=> (S)-3-Hydroxyhexadecanoyl-CoA. (S)-3-Hydroxyhexadecanoyl-CoA <=> trans-Hexadec-2-enoyl-CoA + H2O (R04738, EC 4.2.1.17). Catalysed by 3-hydroxyacyl-CoA dehydrogenase / enoyl-CoA hydratase / 3-hydroxybutyryl-CoA epimerase: BurJV3_3012.
Step 3: (S)-3-Hydroxyhexadecanoyl-CoA <=> 3-Oxopalmitoyl-CoA. (S)-3-Hydroxyhexadecanoyl-CoA + NAD+ <=> 3-Oxopalmitoyl-CoA + NADH + H+ (R04737, EC 1.1.1.35). Catalysed by 3-hydroxyacyl-CoA dehydrogenase / enoyl-CoA hydratase / 3-hydroxybutyryl-CoA epimerase: BurJV3_3012; 3-hydroxyacyl-CoA dehydrogenase: BurJV3_1700.
Step 4: 3-Oxopalmitoyl-CoA <=> Tetradecanoyl-CoA + Acetyl-CoA. Tetradecanoyl-CoA + Acetyl-CoA <=> CoA + 3-Oxopalmitoyl-CoA (R03991, EC 2.3.1.16). Catalysed by acetyl-CoA acyltransferase: BurJV3_1699.
Step 5: Tetradecanoyl-CoA => trans-Tetradec-2-enoyl-CoA. Tetradecanoyl-CoA + FAD <=> trans-Tetradec-2-enoyl-CoA + FADH2 (R03990, EC 1.3.99.-). Catalysed by acyl-CoA dehydrogenase: BurJV3_3092.
Step 6: trans-Tetradec-2-enoyl-CoA <=> (S)-3-Hydroxytetradecanoyl-CoA. (S)-3-Hydroxytetradecanoyl-CoA <=> trans-Tetradec-2-enoyl-CoA + H2O (R04740, EC 4.2.1.17). Catalysed by 3-hydroxyacyl-CoA dehydrogenase / enoyl-CoA hydratase / 3-hydroxybutyryl-CoA epimerase: BurJV3_3012.
Step 7: (S)-3-Hydroxytetradecanoyl-CoA <=> 3-Oxotetradecanoyl-CoA. (S)-3-Hydroxytetradecanoyl-CoA + NAD+ <=> 3-Oxotetradecanoyl-CoA + NADH (R04739, EC 1.1.1.35). Catalysed by 3-hydroxyacyl-CoA dehydrogenase / enoyl-CoA hydratase / 3-hydroxybutyryl-CoA epimerase: BurJV3_3012; 3-hydroxyacyl-CoA dehydrogenase: BurJV3_1700.
Step 8: 3-Oxotetradecanoyl-CoA <=> Lauroyl-CoA + Acetyl-CoA. Lauroyl-CoA + Acetyl-CoA <=> CoA + 3-Oxotetradecanoyl-CoA (R03858, EC 2.3.1.16). Catalysed by acetyl-CoA acyltransferase: BurJV3_1699.
Step 9: Lauroyl-CoA => 2-trans-Dodecenoyl-CoA. Lauroyl-CoA + FAD <=> 2-trans-Dodecenoyl-CoA + FADH2 (R03857, EC 1.3.99.-). Catalysed by acyl-CoA dehydrogenase: BurJV3_3092.
Step 10: 2-trans-Dodecenoyl-CoA <=> (S)-3-Hydroxydodecanoyl-CoA. (S)-3-Hydroxydodecanoyl-CoA <=> 2-trans-Dodecenoyl-CoA + H2O (R04170, EC 4.2.1.17). Catalysed by 3-hydroxyacyl-CoA dehydrogenase / enoyl-CoA hydratase / 3-hydroxybutyryl-CoA epimerase: BurJV3_3012.
Step 11: (S)-3-Hydroxydodecanoyl-CoA <=> 3-Oxododecanoyl-CoA. (S)-3-Hydroxydodecanoyl-CoA + NAD+ <=> 3-Oxododecanoyl-CoA + NADH + H+ (R04741, EC 1.1.1.35). Catalysed by 3-hydroxyacyl-CoA dehydrogenase / enoyl-CoA hydratase / 3-hydroxybutyryl-CoA epimerase: BurJV3_3012; 3-hydroxyacyl-CoA dehydrogenase: BurJV3_1700.
Step 12: 3-Oxododecanoyl-CoA <=> Decanoyl-CoA + Acetyl-CoA. Decanoyl-CoA + Acetyl-CoA <=> CoA + 3-Oxododecanoyl-CoA (R04742, EC 2.3.1.16). Catalysed by acetyl-CoA acyltransferase: BurJV3_1699.
Step 13: Decanoyl-CoA => trans-Dec-2-enoyl-CoA. Decanoyl-CoA + FAD <=> trans-Dec-2-enoyl-CoA + FADH2 (R04754, EC 1.3.99.-). Catalysed by acyl-CoA dehydrogenase: BurJV3_3092.
Step 14: trans-Dec-2-enoyl-CoA <=> (S)-Hydroxydecanoyl-CoA. (S)-Hydroxydecanoyl-CoA <=> trans-Dec-2-enoyl-CoA + H2O (R04744, EC 4.2.1.17). Catalysed by 3-hydroxyacyl-CoA dehydrogenase / enoyl-CoA hydratase / 3-hydroxybutyryl-CoA epimerase: BurJV3_3012.
Step 15: (S)-Hydroxydecanoyl-CoA <=> 3-Oxodecanoyl-CoA. (S)-Hydroxydecanoyl-CoA + NAD+ <=> 3-Oxodecanoyl-CoA + NADH + H+ (R04743, EC 1.1.1.35). Catalysed by 3-hydroxyacyl-CoA dehydrogenase: BurJV3_1700.
Step 16: 3-Oxodecanoyl-CoA <=> Octanoyl-CoA + Acetyl-CoA. Octanoyl-CoA + Acetyl-CoA <=> CoA + 3-Oxodecanoyl-CoA (R03778, EC 2.3.1.16). Catalysed by acetyl-CoA acyltransferase: BurJV3_1699.
Step 17: Octanoyl-CoA => trans-Oct-2-enoyl-CoA. Octanoyl-CoA + FAD <=> trans-Oct-2-enoyl-CoA + FADH2 (R03777, EC 1.3.99.-). Catalysed by acyl-CoA dehydrogenase: BurJV3_3092.
Step 18: trans-Oct-2-enoyl-CoA <=> (S)-3-Hydroxyoctanoyl-CoA. (S)-3-Hydroxyoctanoyl-CoA <=> trans-Oct-2-enoyl-CoA + H2O (R04746, EC 4.2.1.17). Catalysed by 3-hydroxyacyl-CoA dehydrogenase / enoyl-CoA hydratase / 3-hydroxybutyryl-CoA epimerase: BurJV3_3012.
Step 19: (S)-3-Hydroxyoctanoyl-CoA <=> 3-Oxooctanoyl-CoA. (S)-3-Hydroxyoctanoyl-CoA + NAD+ <=> 3-Oxooctanoyl-CoA + NADH + H+ (R04745, EC 1.1.1.35). Catalysed by 3-hydroxyacyl-CoA dehydrogenase / enoyl-CoA hydratase / 3-hydroxybutyryl-CoA epimerase: BurJV3_3012; 3-hydroxyacyl-CoA dehydrogenase: BurJV3_1700.
Step 20: 3-Oxooctanoyl-CoA <=> Hexanoyl-CoA + Acetyl-CoA. Hexanoyl-CoA + Acetyl-CoA <=> CoA + 3-Oxooctanoyl-CoA (R04747, EC 2.3.1.16). Catalysed by acetyl-CoA acyltransferase: BurJV3_1699.
Step 21: Hexanoyl-CoA => trans-Hex-2-enoyl-CoA. Hexanoyl-CoA + FAD <=> trans-Hex-2-enoyl-CoA + FADH2 (R04751, EC 1.3.99.-). Catalysed by acyl-CoA dehydrogenase: BurJV3_3092.
Step 22: trans-Hex-2-enoyl-CoA <=> (S)-Hydroxyhexanoyl-CoA. (S)-Hydroxyhexanoyl-CoA <=> trans-Hex-2-enoyl-CoA + H2O (R04749, EC 4.2.1.17). Catalysed by 3-hydroxyacyl-CoA dehydrogenase / enoyl-CoA hydratase / 3-hydroxybutyryl-CoA epimerase: BurJV3_3012.
Step 23: (S)-Hydroxyhexanoyl-CoA <=> 3-Oxohexanoyl-CoA. (S)-Hydroxyhexanoyl-CoA + NAD+ <=> 3-Oxohexanoyl-CoA + NADH + H+ (R04748, EC 1.1.1.35). Catalysed by 3-hydroxyacyl-CoA dehydrogenase / enoyl-CoA hydratase / 3-hydroxybutyryl-CoA epimerase: BurJV3_3012; 3-hydroxyacyl-CoA dehydrogenase: BurJV3_1700.
Step 24: 3-Oxohexanoyl-CoA <=> Butanoyl-CoA + Acetyl-CoA. Acetyl-CoA + Butanoyl-CoA <=> CoA + 3-Oxohexanoyl-CoA (R01177, EC 2.3.1.16, 2.3.1.9). Catalysed by acetyl-CoA C-acetyltransferase: BurJV3_0117, BurJV3_2985; acetyl-CoA acyltransferase: BurJV3_1699.
Step 25: Butanoyl-CoA <=> Crotonoyl-CoA. Butanoyl-CoA + FAD <=> FADH2 + Crotonoyl-CoA (R01175, EC 1.3.99.-). Catalysed by acyl-CoA dehydrogenase: BurJV3_3092.
Step 26: Crotonoyl-CoA <=> (S)-3-Hydroxybutanoyl-CoA. (S)-3-Hydroxybutanoyl-CoA <=> Crotonoyl-CoA + H2O (R03026, EC 4.2.1.17). Catalysed by 3-hydroxyacyl-CoA dehydrogenase / enoyl-CoA hydratase / 3-hydroxybutyryl-CoA epimerase: BurJV3_3012.
Step 27: (S)-3-Hydroxybutanoyl-CoA <=> Acetoacetyl-CoA. (S)-3-Hydroxybutanoyl-CoA + NAD+ <=> Acetoacetyl-CoA + NADH + H+ (R01975, EC 1.1.1.35). Catalysed by 3-hydroxyacyl-CoA dehydrogenase / enoyl-CoA hydratase / 3-hydroxybutyryl-CoA epimerase: BurJV3_3012; 3-hydroxyacyl-CoA dehydrogenase: BurJV3_1700.
Step 28: Acetoacetyl-CoA <=> Acetyl-CoA. 2 Acetyl-CoA <=> CoA + Acetoacetyl-CoA (R00238, EC 2.3.1.16, 2.3.1.9). Catalysed by acetyl-CoA C-acetyltransferase: BurJV3_0117, BurJV3_2985; acetyl-CoA acyltransferase: BurJV3_1699.

## Fatty acid biosynthesis, initiation (module M00082, partly present)
Step 1: Acetyl-CoA => Malonyl-CoA. ATP + Acetyl-CoA + HCO3- <=> ADP + Orthophosphate + Malonyl-CoA (R00742, EC 6.4.1.2). Catalysed by acetyl-CoA carboxylase, biotin carboxylase subunit: BurJV3_3685; acetyl-CoA carboxylase carboxyl transferase subunit beta: BurJV3_2866; acetyl-CoA carboxylase biotin carboxyl carrier protein: BurJV3_3684.
Step 2: Malonyl-CoA => Malonyl-[acyl-carrier protein]. Malonyl-CoA + Acyl-carrier protein <=> CoA + Malonyl-[acyl-carrier protein] (R01626, EC 2.3.1.39). Catalysed by [acyl-carrier-protein] S-malonyltransferase: BurJV3_0891, BurJV3_1060.
Step 3: From the substrate of step 1: Acetyl-CoA => Acetyl-[acyl-carrier protein]. Reaction R01624. No gene is listed for this step.
Step 4: Acetyl-[acyl-carrier protein] + Malonyl-[acyl-carrier protein] => Acetoacetyl-[acp]. Reaction R04355 (BurJV3_0472, BurJV3_3957, BurJV3_0852, BurJV3_0894, BurJV3_3954), as in step 1 of module M00083.
- Alternative to steps 3-4: Acetyl-CoA + Malonyl-[acyl-carrier protein] => Acetoacetyl-[acp]. Acetyl-CoA + Malonyl-[acyl-carrier protein] <=> Acetoacetyl-[acp] + CoA + CO2 (R10707, EC 2.3.1.180). Catalysed by 3-oxoacyl-[acyl-carrier-protein] synthase III: BurJV3_0889.

## Further reactions
- Hexadecanoic acid => Palmitoyl-CoA. ATP + Hexadecanoic acid + CoA <=> AMP + Palmitoyl-CoA + Diphosphate (R01280, EC 6.2.1.3). Catalysed by long-chain-fatty-acid---CoA ligase: BurJV3_1889.
- Hexadecanoyl-[acp] => 3-Oxostearoyl-[acp]. Hexadecanoyl-[acp] + Malonyl-[acyl-carrier protein] <=> 3-Oxostearoyl-[acp] + Acyl-carrier protein + CO2 (R07762, EC 2.3.1.179, 2.3.1.41). Catalysed by 3-oxoacyl-[acyl-carrier-protein] synthase I: BurJV3_0472, BurJV3_3957; 3-oxoacyl-[acyl-carrier-protein] synthase II: BurJV3_0852, BurJV3_0894, BurJV3_3954.
- 3-Oxostearoyl-[acp] => (3R)-3-Hydroxyoctadecanoyl-[acyl-carrier protein]. 3-Oxostearoyl-[acp] + NADPH + H+ <=> (3R)-3-Hydroxyoctadecanoyl-[acyl-carrier protein] + NADP+ (R07763, EC 1.1.1.100). Catalysed by 3-oxoacyl-[acyl-carrier protein] reductase: BurJV3_0892, BurJV3_1868, BurJV3_2213, BurJV3_3099, BurJV3_3877, BurJV3_3955.
- (3R)-3-Hydroxyoctadecanoyl-[acyl-carrier protein] => (2E)-Octadecenoyl-[acp]. (3R)-3-Hydroxyoctadecanoyl-[acyl-carrier protein] <=> (2E)-Octadecenoyl-[acp] + H2O (R07764, EC 2.3.1.-, 4.2.1.-). Catalysed by 3-hydroxyacyl-[acyl-carrier-protein] dehydratase: BurJV3_1245.
- Links Stearoyl-CoA and Oleoyl-CoA. Stearoyl-CoA + 2 Ferrocytochrome b5 + Oxygen + 2 H+ <=> Oleoyl-CoA + 2 Ferricytochrome b5 + 2 H2O (R02222, EC 1.14.19.1). Catalysed by stearoyl-CoA desaturase (Delta-9 desaturase): BurJV3_0040, BurJV3_2017.
- Links Stearoyl-CoA and Oleoyl-CoA. Stearoyl-CoA + NADPH + H+ + Oxygen <=> Oleoyl-CoA + NADP+ + 2 H2O (R12048, EC 1.14.19.-). Catalysed by NADPH-dependent stearoyl-CoA 9-desaturase: BurJV3_2343; stearoyl-CoA 9-desaturase NADPH oxidoreductase: BurJV3_2344.

## Modules complete in this genome
- beta-Oxidation, acyl-CoA synthesis (M00086)
- Fatty acid biosynthesis, elongation (M00083)
- beta-Oxidation (M00087)
